# De Novo Triacylglycerol Biosynthesis TG(18:1(11Z)/18:1(11Z)/18:4(6Z,9Z,12Z,15Z)) (SMP0066102, PW067112)

Organism: Mus musculus
Category: Metabolic

## Description
A triglyceride (TG, triacylglycerol, TAG, or triacylglyceride) is an ester derived from glycerol and three fatty acids. Triglycerides are the main constituents of body fat in humans and other animals, as well as vegetable fat. They are also present in the blood to enable the bidirectional transference of adipose fat and blood glucose from the liver, and are a major component of human skin oils (Wikipedia). De novo biosynthesis of triglycerides is also known as the phosphatidic acid pathway, and it is mainly associated with the liver and adipose tissue. All membrane-localized enzymes are coloured dark green in the image. First, dihydroxyacetone phosphate (or glycerone phosphate) from glycolysis is used by the cytosolic enzyme glycerol-3-phosphate dehydrogenase [NAD(+)] to synthesize sn-glycerol 3-phosphate. Second, the mitochondrial outer membrane enzyme glycerol-3-phosphate acyltransferase esterifies an acyl-group to the sn-1 position of sn-glycerol 3-phosphate to form 1-acyl-sn-glycerol 3-phosphate (lysophosphatidic acid or LPA). The next three steps are localized to the endoplasmic reticulum membrane. The enzyme 1-acyl-sn-glycerol-3-phosphate acyltransferase converts LPA into phosphatidic acid (1,2-diacyl-sn-glycerol 3-phosphate) by esterifying an acyl-group to the sn-2 position of the glycerol backbone. Next, magnesium-dependent phosphatidate phosphatase catalyzes the conversion of phosphatidic acid into diacylglycerol. Last, the enzyme diacylglycerol O-acyltransferase synthesizes triacylglycerol from diacylglycerol and a fatty acyl-CoA.

## Reactions and transport
1. NADH + Dihydroxyacetone phosphate + Hydrogen Ion => NAD + Glycerol 3-phosphate; enzyme: Glycerol-3-phosphate dehydrogenase [NAD(+)], cytoplasmic (Gpd1)
2. Glycerol 3-phosphate + cis-Vaccenoyl-CoA => Coenzyme A + LPA(18:1(11Z)/0:0); enzyme: Glycerol-3-phosphate acyltransferase 1, mitochondrial (Gpam)
3. Transport: LPA(18:1(11Z)/0:0) [Mitochondrial Outer Membrane] => LPA(18:1(11Z)/0:0) [Endoplasmic Reticulum Membrane]
4. LPA(18:1(11Z)/0:0) + cis-Vaccenoyl-CoA => Coenzyme A + PA(18:1(11Z)/18:1(11Z)); enzyme: 1-acyl-sn-glycerol-3-phosphate acyltransferase beta (Agpat2)
5. Water + PA(18:1(11Z)/18:1(11Z)) => Phosphate + DG(18:1(11Z)/18:1(11Z)/0:0); enzyme: Phosphatidate phosphatase LPIN1 (Lpin1)
6. Stearidonoyl-CoA + DG(18:1(11Z)/18:1(11Z)/0:0) => Coenzyme A + TG(18:1(11Z)/18:1(11Z)/18:4(6Z,9Z,12Z,15Z)); enzyme: Diacylglycerol O-acyltransferase 1 (Dgat1)

## Linked pathways
Glycolysis via Dihydroxyacetone phosphate

## Proteins
Diacylglycerol O-acyltransferase 1 (Dgat1, Q9Z2A7); Glycerol-3-phosphate acyltransferase 1, mitochondrial (Gpam, Q61586); Phosphatidate phosphatase LPIN1 (Lpin1, Q91ZP3); 1-acyl-sn-glycerol-3-phosphate acyltransferase beta (Agpat2, Q8K3K7); Glycerol-3-phosphate dehydrogenase [NAD(+)], cytoplasmic (Gpd1, P13707)

## Metabolites
Coenzyme A; DG(18:1(11Z)/18:1(11Z)/0:0); Dihydroxyacetone phosphate; Glycerol 3-phosphate; Hydrogen Ion; LPA(18:1(11Z)/0:0); NAD; NADH; PA(18:1(11Z)/18:1(11Z)); Phosphate; Stearidonoyl-CoA; TG(18:1(11Z)/18:1(11Z)/18:4(6Z,9Z,12Z,15Z)); Water; cis-Vaccenoyl-CoA